One subsystem of EMBL GEMs Rothia mucilaginosa DY 18, a genome-scale metabolic model of Rothia mucilaginosa DY 18: 3 reactions and 1 gene.
The model file names no subsystems; reactions are grouped by the subsystem or pathway that their identifiers have in BiGG, VMH, KEGG or MetaCyc, so a group may be only a fragment of its pathway.

1. Murein polymerizing transglycosylase
   2 Undecaprenyl-diphospho-N-acetylmuramoyl-(N-acetylglucosamine)-L-ala-D-glu-meso-2,6-diaminopimeloyl-D-ala-D-ala [cytosol] -> 2 H+ [cytosol] + 2 Undecaprenyl diphosphate [cytosol] + Two linked disacharide pentapeptide murein units (uncrosslinked, middle of chain) [periplasm]
   Genes: WP_044150895.1

2. Murein crosslinking transpeptidase 1B:(A2pm->A2pm) (periplasm)
   Two linked disacharide pentapeptide murein units (uncrosslinked, middle of chain) -> D-Alanyl-D-alanine + Two disacharide linked murein units, pentapeptide corsslinked tripeptide (A2pm->A2pm) (middle of chain)  (periplasm)
   Genes: WP_044150895.1

3. Murein L,D-carboxypeptidase (murein5px3p) (periplasm), EC 3.4.17.13
   H2O + Two disacharide linked murein units, pentapeptide corsslinked tripeptide (A2pm->A2pm) (middle of chain) -> D-Alanyl-D-alanine + Two disacharide linked murein units, tripeptide crosslinked tripeptide (A2pm->A2pm) (middle of chain)  (periplasm)

Subsystem: Murein Biosynthesis